One subsystem of AGORA2 Enterococcus faecium H17575, a genome-scale metabolic model of Enterococcus faecium H17575, version 2.01: 4 reactions and 4 genes.

1. Acetoacetyl Coenzyme A:Acetate Coa-Transferase, EC 6.2.1.16
   Acetoacetate + ATP + CoA → Acetoacetyl-CoA + AMP + Diphosphate  (cytosol)
   Genes: SIA_RS09070 and unknown gene

2. 2-Oxobutanoate formate lyase, EC 2.3.1.54
   2-Oxobutanoate + CoA → Formate + Propanoyl-CoA  (cytosol)
   Genes: SIA_RS10265

3. Phosphate acetyltransferase, EC 2.3.1.8
   phosphate + Propanoyl-CoA → CoA + Propanoyl phosphate  (cytosol)
   Genes: SIA_RS13610

4. Propionate kinase, EC 2.7.2.1
   ADP + Propanoyl phosphate ⇌ ATP + Propionate  (cytosol)
   Genes: SIA_RS05435

Subsystem: Propanoate metabolism